Biosynthesis of siderophore group nonribosomal peptides in Mannheimia haemolytica M42548
Subsystem of Path2Models BMID000000142234, a genome-scale metabolic model of Mannheimia haemolytica M42548. It holds 1 reaction and 1 gene.
The model assigns no subsystems; reactions are grouped by the KEGG pathway of their KEGG reaction, so a group may be only a fragment of its pathway. Arrows are two-way because the pipeline did not curate directions.

1. chorismate hydroxymutase, EC 5.4.4.2, 5.4.99.6
   chorismate(2-) ⇌ isochorismate(2-)  (intracellular)
   Genes: MHH_c26740
   KEGG R01717